De Novo Triacylglycerol Biosynthesis TG(22:0/12:0/16:0) (SMP0026506, PW027381)

Organism: Homo sapiens
Category: Metabolic

Summary:
A triglyceride (TG, triacylglycerol, TAG, or triacylglyceride) is an ester derived from glycerol and three fatty acids. Triglycerides are the main constituents of body fat in humans and other animals, as well as vegetable fat. They are also present in the blood to enable the bidirectional transference of adipose fat and blood glucose from the liver, and are a major component of human skin oils. (Wikipedia) De novo biosynthesis of triglycerides is also known as the phosphatidic acid pathway, and it is mainly associated with the liver and adipose tissue. All membrane-localized enzymes are coloured dark green in the image. First, dihydroxyacetone phosphate (or glycerone phosphate) from glycolysis is used by the cytosolic enzyme glycerol-3-phosphate dehydrogenase [NAD(+)] to synthesize sn-glycerol 3-phosphate. Second, the mitochondrial outer membrane enzyme glycerol-3-phosphate acyltransferase esterifies an acyl-group to the sn-1 position of sn-glycerol 3-phosphate to form 1-acyl-sn-glycerol 3-phosphate (lysophosphatidic acid or LPA). The next three steps are localized to the endoplasmic reticulum membrane. The enzyme 1-acyl-sn-glycerol-3-phosphate acyltransferase converts LPA into phosphatidic acid (1,2-diacyl-sn-glycerol 3-phosphate) by esterifying an acyl-group to the sn-2 position of the glycerol backbone. Next, magnesium-dependent phosphatidate phosphatase catalyzes the conversion of phosphatidic acid into diacylglycerol. Last, the enzyme diacylglycerol O-acyltransferase synthesizes triacylglycerol from diacylglycerol and a fatty acyl-CoA.

Reactions and transport:
1. NADH + Dihydroxyacetone phosphate + Hydrogen Ion => NAD + Glycerol 3-phosphate; catalysed by Glycerol-3-phosphate dehydrogenase [NAD(+)], cytoplasmic (GPD1)
2. Docosanoyl-CoA + Glycerol 3-phosphate => Coenzyme A + LPA(22:0/0:0); catalysed by Glycerol-3-phosphate acyltransferase 1, mitochondrial (GPAM)
3. Lauroyl-CoA + LPA(22:0/0:0) => Coenzyme A + PA(22:0/12:0); catalysed by 1-acyl-sn-glycerol-3-phosphate acyltransferase alpha (AGPAT1)
4. Water + PA(22:0/12:0) => DG(22:0/12:0/0:0) + Phosphate; catalysed by Phosphatidate phosphatase LPIN1 (LPIN1)
5. DG(22:0/12:0/0:0) + Palmityl-CoA => Coenzyme A + TG(22:0/12:0/16:0); catalysed by Diacylglycerol O-acyltransferase 1 (DGAT1)

Linked pathways:
Glycolysis via Dihydroxyacetone phosphate

Proteins:
Glycerol-3-phosphate acyltransferase 1, mitochondrial (GPAM, Q9HCL2); Glycerol-3-phosphate dehydrogenase [NAD(+)], cytoplasmic (GPD1, P21695); 1-acyl-sn-glycerol-3-phosphate acyltransferase alpha (AGPAT1, Q99943); Diacylglycerol O-acyltransferase 1 (DGAT1, O75907); Phosphatidate phosphatase LPIN1 (LPIN1, Q14693)

Metabolites:
Coenzyme A; DG(22:0/12:0/0:0); Dihydroxyacetone phosphate; Docosanoyl-CoA; Glycerol 3-phosphate; Hydrogen Ion; LPA(22:0/0:0); Lauroyl-CoA; NAD; NADH; PA(22:0/12:0); Palmityl-CoA; Phosphate; TG(22:0/12:0/16:0); Water

References:
PMID 18238778, PMID 21873652, PMID 16214399, PMID 8944226, PMID 24549054, PMID 7772607, PMID 14702039, PMID 17974005